One subsystem of AGORA 1.03 Leuconostoc argentinum KCTC 3773, a genome-scale metabolic model of Leuconostoc argentinum KCTC 3773: 5 reactions and 2 genes.

1. fumarate reductase
   Fumarate + Menaquinol 8 -> Menaquinone 8 + Succinate  (cytosol)

2. fumarate reductase, EC 1.3.99.1
   2-Demethylmenaquinol 8 + Fumarate -> 2-Demethylmenaquinone 8 + Succinate  (cytosol)

3. fumarate reductase
   Fumarate + Ubiquinol-8 -> Ubiquinone-8 + Succinate  (cytosol)

4. malic enzyme (NAD), EC 1.1.1.38, 1.1.1.39
   (S)-malate(2-) + NAD+ -> CO2 + NADH + pyruvate  (cytosol)
   Genes: g.28083.CDS.1749

5. ITP oxaloacetate carboxy lyase adding ITP phosphoenolpyruvate forming, irreversible
   ITP(3-) + Oxaloacetate -> CO2 + IDP(3-) + Phosphoenolpyruvate  (cytosol)
   Genes: g.28083.CDS.580

Subsystem: Citric acid cycle